One subsystem of SRR9205724.asm1 (Gibbons-Lab/2021_microbiome_course_data), a genome-scale metabolic model of an organism or community that the file does not name: 28 reactions and 30 genes.
The model file names no subsystems; reactions are grouped by the subsystem or pathway that their identifiers have in BiGG, VMH, KEGG or MetaCyc, so a group may be only a fragment of its pathway.

1. Adenylosuccinate synthase, EC 6.3.4.4
   L-Aspartate + GTP + IMP → N6-(1,2-Dicarboxyethyl)-AMP + GDP + 2 H+ + Phosphate  (cytosol)
   Genes: k141_24_19

2. Adenylsuccinate lyase, EC 4.3.2.2
   N6-(1,2-Dicarboxyethyl)-AMP ⇌ AMP + Fumarate  (cytosol)
   Genes: k141_39_39

3. Adenylosuccinate lyase, EC 4.3.2.2
   (S)-2-[5-Amino-1-(5-phospho-D-ribosyl)imidazole-4-carboxamido]succinate ⇌ 5-Amino-1-(5-Phospho-D-ribosyl)imidazole-4-carboxamide + Fumarate  (cytosol)
   Genes: k141_39_39

4. Phosphoribosylaminoimidazolecarboxamide formyltransferase, EC 2.1.2.3
   10-Formyltetrahydrofolate + 5-Amino-1-(5-Phospho-D-ribosyl)imidazole-4-carboxamide ⇌ 5-Formamido-1-(5-phospho-D-ribosyl)imidazole-4-carboxamide + 5,6,7,8-Tetrahydrofolate  (cytosol)
   Genes: k141_15_32 or k141_83_13

5. IMP cyclohydrolase, EC 2.1.2.3, 3.5.4.10
   H2O + IMP ⇌ 5-Formamido-1-(5-phospho-D-ribosyl)imidazole-4-carboxamide  (cytosol)
   Genes: k141_15_32 or k141_83_13

6. Phosphoribosylglycinamide formyltransferase, EC 2.1.2.2
   10-Formyltetrahydrofolate + N1-(5-Phospho-D-ribosyl)glycinamide ⇌ N2-Formyl-N1-(5-phospho-D-ribosyl)glycinamide + H+ + 5,6,7,8-Tetrahydrofolate  (cytosol)
   Genes: k141_103_55 or k141_105_104 or k141_36_15 or k141_50_130

7. Phosphoribosylformylglycinamidine synthase, EC 6.3.5.3
   ATP + N2-Formyl-N1-(5-phospho-D-ribosyl)glycinamide + L-Glutamine + H2O → ADP + 2-(Formamido)-N1-(5-phospho-D-ribosyl)acetamidine + L-Glutamate + 2 H+ + Phosphate  (cytosol)
   Genes: k141_114_13

8. Phosphoribosylaminoimidazole synthase, EC 6.3.3.1
   ATP + 2-(Formamido)-N1-(5-phospho-D-ribosyl)acetamidine → ADP + 5-amino-1-(5-phospho-D-ribosyl)imidazole + H+ + Phosphate  (cytosol)
   Genes: k141_36_15

9. Phosphoribosylaminoimidazole carboxylase, EC 6.3.4.18
   5-amino-1-(5-phospho-D-ribosyl)imidazole + ATP + Bicarbonate → 5-phosphoribosyl-5-carboxyaminoimidazole + ADP + H+ + Phosphate  (cytosol)
   Genes: k141_105_104 or k141_22_3

10. Phosphoribosylaminoimidazole carboxylase (mutase rxn), EC 5.4.99.18
   5-amino-1-(5-phospho-D-ribosyl)imidazole-4-carboxylate ⇌ 5-phosphoribosyl-5-carboxyaminoimidazole  (cytosol)
   Genes: k141_22_3

11. Fumarate dependent DHORD, EC 1.3.98.1
   (S)-Dihydroorotate + Fumarate → Orotate + Succinate  (cytosol)
   Genes: k141_47_124 or k141_47_28 or k141_56_27

12. Orotate phosphoribosyltransferase, EC 2.4.2.10
   Orotidine 5'-phosphate + Diphosphate ⇌ Orotate + 5-Phospho-alpha-D-ribose 1-diphosphate  (cytosol)
   Genes: k141_108_21

13. Glutamine phosphoribosyldiphosphate amidotransferase, EC 2.4.2.14
   L-Glutamine + H2O + 5-Phospho-alpha-D-ribose 1-diphosphate → L-Glutamate + Diphosphate + 5-Phospho-beta-D-ribosylamine  (cytosol)
   Genes: k141_121_4 or k141_63_19

14. Phosphoribosylglycinamide synthase, EC 6.3.4.13
   ATP + Glycine + 5-Phospho-beta-D-ribosylamine ⇌ ADP + N1-(5-Phospho-D-ribosyl)glycinamide + H+ + Phosphate  (cytosol)
   Genes: k141_36_15

15. GAR transformylase-T, EC 2.1.2.-
   ATP + Formate + N1-(5-Phospho-D-ribosyl)glycinamide → ADP + N2-Formyl-N1-(5-phospho-D-ribosyl)glycinamide + H+ + Phosphate  (cytosol)
   Genes: k141_103_55 or k141_105_104

16. Aspartate carbamoyltransferase, EC 2.1.3.2
   L-Aspartate + Carbamoyl phosphate → N-Carbamoyl-L-aspartate + H+ + Phosphate  (cytosol)
   Genes: k141_105_66 or k141_63_21

17. Dihydroorotase, EC 3.5.2.3
   (S)-Dihydroorotate + H2O ⇌ N-Carbamoyl-L-aspartate + H+  (cytosol)
   Genes: k141_105_133 or k141_63_21 or k141_84_27

18. CTP synthase (glutamine), EC 6.3.4.2
   ATP + L-Glutamine + H2O + UTP → ADP + CTP + L-Glutamate + 2 H+ + Phosphate  (cytosol)
   Genes: k141_63_64

19. Dihydoorotic acid dehydrogenase (quinone8)
   (S)-Dihydroorotate + Ubiquinone-8 → Orotate + Ubiquinol-8  (cytosol)
   Genes: k141_47_28 or (k141_47_124 and k141_47_125) or (k141_47_125 and k141_56_27)

20. Dihydroorotic acid (menaquinone-8)
   (S)-Dihydroorotate + Menaquinone 8 → Menaquinol 8 + Orotate  (cytosol)
   Genes: k141_47_28 or (k141_47_124 and k141_47_125)

21. Dihydoorotic acid dehydrogenase  irreversible, EC 1.3.99.11
   (S)-Dihydroorotate + O2 → Hydrogen peroxide + Orotate  (cytosol)
   Genes: k141_47_124 or k141_47_28 or k141_56_27 or (k141_47_124 and k141_47_125)

22. IMP dehydrogenase, EC 1.1.1.205
   H2O + IMP + NAD+ → H+ + NADH + Xanthosine 5'-phosphate  (cytosol)
   Genes: k141_39_14

23. GMP synthase, EC 6.3.5.2
   ATP + Ammonium + Xanthosine 5'-phosphate → AMP + GMP + 2 H+ + Diphosphate  (cytosol)
   Genes: k141_124_72 or k141_51_7

24. Guanylate kinase  GMPdATP, EC 2.7.4.8
   DATP + GMP ⇌ DADP + GDP  (cytosol)
   Genes: k141_130_126

25. GMP synthase, EC 6.3.5.2
   ATP + L-Glutamine + H2O + Xanthosine 5'-phosphate → AMP + L-Glutamate + GMP + 2 H+ + Diphosphate  (cytosol)
   Genes: k141_124_72 or k141_51_7

26. Orotidine-5'-phosphate decarboxylase, EC 4.1.1.23
   H+ + Orotidine 5'-phosphate → CO2 + UMP  (cytosol)

27. Phosphoribosylaminoimidazolesuccinocarboxamide synthase, EC 6.3.2.6
   5-amino-1-(5-phospho-D-ribosyl)imidazole-4-carboxylate + L-Aspartate + ATP → (S)-2-[5-Amino-1-(5-phospho-D-ribosyl)imidazole-4-carboxamido]succinate + ADP + H+ + Phosphate  (cytosol)
   Genes: k141_124_121

28. YUMP synthetase
   Alpha-D-Ribose 5-phosphate + Uracil ⇌ H2O + Pseudouridine 5 phosphate  (cytosol)
   Genes: k141_36_56 or (k141_108_40 and k141_39_40)

Genes: k141_39_39, k141_24_19, k141_15_32, k141_83_13, k141_105_104, k141_22_3, k141_105_66, k141_63_21, k141_63_64, k141_47_28, k141_47_124, k141_47_125, k141_56_27, k141_105_133, k141_84_27, k141_103_55, k141_36_15, k141_50_130, k141_130_126, k141_121_4, k141_63_19, k141_124_72, k141_51_7, k141_39_14, k141_108_21, k141_124_121, k141_114_13, k141_36_56, k141_108_40, k141_39_40

Subsystem: Purine and Pyrimidine Biosynthesis